AGORA2 Streptococcus agalactiae CCUG 37738: Glycolysis/gluconeogenesis
Organism: Streptococcus agalactiae CCUG 37738
34 reactions and 45 genes.

reaction | equation | compartment | EC | gene rule | PMID
6-phospho-beta-glucosidase | H2O + Salicin 6-phosphate → 2-(Hydroxymethyl)phenol + D-Glucose 6-phosphate | cytosol | 3.2.1.86 | SAG0061_RS112625 or WP_000215675.1 | -
alpha-D-Glucose 6-phosphate ketol-isomerase | D-Glucose 6-phosphate ⇌ beta-D-glucose 6-phosphate | cytosol | 5.3.1.9 | QOR44_RS02235 [WP_000148892.1] or SAG0061_RS115035 | -
beta-D-Glucose 6-phosphate ketol-isomerase | beta-D-glucose 6-phosphate ⇌ D-Fructose 6-phosphate | cytosol | 5.3.1.9 | SAG0061_RS115035 or QOR44_RS02235 [WP_000148892.1] | -
Phosphofructokinase | ATP + D-Fructose 6-phosphate → ADP + D-Fructose 1,6-bisphosphate + H+ | cytosol | 2.7.1.11 | 1154812.3.1774_22.peg | -
Fructose-Bisphosphate Aldolase | D-Fructose 1,6-bisphosphate ⇌ Dihydroxyacetone phosphate + Glyceraldehyde 3-phosphate | cytosol | 4.1.2.13 | 1154812.3.2071_5.peg | -
Triose-Phosphate Isomerase | Dihydroxyacetone phosphate ⇌ Glyceraldehyde 3-phosphate | cytosol | 5.3.1.1 | 1154812.3.1922_45.peg | -
glyceraldehyde-3-phosphate dehydrogenase (NADP+) irreversible | Glyceraldehyde 3-phosphate + H2O + NADP+ → 3-Phospho-D-glycerate + 2 H+ + NADPH | cytosol | - | SAG0061_RS112780 | -
Phosphoglycerate Kinase | 3-Phospho-D-glycerate + ATP ⇌ 3-Phospho-D-glyceroyl phosphate + ADP | cytosol | 2.7.2.3 | 1154812.3.643_30.peg | -
Glyceraldehyde-3-Phosphate Dehydrogenase | Glyceraldehyde 3-phosphate + NAD+ + phosphate ⇌ 3-Phospho-D-glyceroyl phosphate + H+ + NADH | cytosol | 1.2.1.12, 1.2.1.59 | - | -
D-Glyceraldehyde-3-phosphate:NADP+ oxidoreductase(phosphorylating) | Glyceraldehyde 3-phosphate + NADP+ + phosphate ⇌ 3-Phospho-D-glyceroyl phosphate + H+ + NADPH | cytosol | 1.2.1.13, 1.2.1.59 | 1154812.3.1863_12.peg | -
Phosphoglycerate Mutase | D-Glycerate 2-phosphate ⇌ 3-Phospho-D-glycerate | cytosol | 5.4.2.1, 5.4.2.11, 5.4.2.12 | 1154812.3.1921_33.peg | -
Fructose-Bisphosphatase | D-Fructose 1,6-bisphosphate + H2O → D-Fructose 6-phosphate + phosphate | cytosol | 3.1.3.11 | 1154812.3.1214_9.peg | -
Glucose-6-Phosphate Isomerase | D-Glucose 6-phosphate ⇌ D-Fructose 6-phosphate | cytosol | 5.3.1.9 | 1154812.3.1397_27.peg | -
Phosphoglucomutase | D-Glucose 1-phosphate ⇌ D-Glucose 6-phosphate | cytosol | 5.4.2.2, 5.4.2.5, 5.4.2.8 | SAG0061_RS120925 or QOR44_RS02715 [WP_001106845.1] or QOR44_RS05340 [WP_000222547.1] | -
Salicin 6 phosphate glucohydrolase | H2O + Salicin 6-phosphate → 2-(Hydroxymethyl)phenol + beta-D-glucose 6-phosphate | cytosol | 3.2.1.86 | (WP_000215675.1 or SAG0061_RS112625) or (WP_000215675.1 or SAG0061_RS112625) | -
Arbutin 6-phosphate glucohydrolase | Arbutin 6-phosphate + H2O → D-Glucose 6-phosphate + Hydroquinone | cytosol | 3.2.1.86 | WP_000215675.1 or SAG0061_RS112625 | -
Arbutin 6-phosphate glucohydrolase | Arbutin 6-phosphate + H2O → beta-D-glucose 6-phosphate + Hydroquinone | cytosol | 3.2.1.86 | (WP_000215675.1 or SAG0061_RS112625) or (WP_000215675.1 or SAG0061_RS112625) | -
alcohol dehydrogenase (ethanol) | Ethanol + NAD+ ⇌ Acetaldehyde + H+ + NADH | cytosol | 1.1.1.1, 1.1.1.71 | (QOR44_RS07990 [WP_001200719.1] or SAG0061_RS114790 or SAG0061_RS121390 or SAG0061_RS114785) or (QOR44_RS07990 [WP_001200719.1] or SAG0061_RS114790 or SAG0061_RS121390 or SAG0061_RS114785) | -
Aldehyde Dehydrogenase (Acetaldehyde, NAD) | Acetaldehyde + H2O + NAD+ → Acetate + 2 H+ + NADH | cytosol | 1.2.1.3, 1.2.1.5 | WP_000323650.1 | -
Acetyl Coenzyme A Synthetase | Acetate + ATP + CoA → Acetyl-CoA + AMP + Diphosphate | cytosol | 6.2.1.1 | - | -
pyruvate dehydrogenase (dihydrolipoamide) reversible | S-Acetyldihydrolipoamide + CoA ⇌ Acetyl-CoA + dihydrolipoamide | cytosol | 2.3.1.12 | SAG0061_RS113055 | -
pyruvate dehydrogenase (dihydrolipoamide dehydrogenase) | dihydrolipoamide + NAD+ → H+ + lipoamide + NADH | cytosol | 1.8.1.4 | SAG0061_RS113060 or SAG0061_RS111710 | -
aldehyde dehydrogenase D glyceraldehyde NAD | D-Glyceraldehyde + H2O + NAD+ → D-glycerate + 2 H+ + NADH | cytosol | - | WP_000323650.1 | -
6-phospho-beta-glucosidase | 6-Phospho-beta-D-glucosyl-(1,4)-D-glucose + H2O → D-Glucose 6-phosphate + D-glucose | cytosol | 3.2.1.86 | (WP_000215675.1 or SAG0061_RS112625) or (SAG0061_RS112625 or WP_000215675.1) | -
aldose 1-epimerase (glucose), reversible | beta D-glucose ⇌ D-glucose | cytosol | 5.1.3.3 | QOR44_RS02455 [WP_000119699.1] or SAG0061_RS116270 | -
Hexokinase (D-Glucose:ATP) | ATP + D-glucose → ADP + D-Glucose 6-phosphate + H+ | cytosol | 2.7.1.1, 2.7.1.2 | QOR44_RS02610 [WP_000038547.1] or SAG0061_RS116125 | -
Enolase | D-Glycerate 2-phosphate ⇌ H2O + Phosphoenolpyruvate | cytosol | 4.2.1.11 | 1154812.3.1323_3.peg | -
Pyruvate Kinase | ADP + H+ + Phosphoenolpyruvate → ATP + Pyruvate | cytosol | 2.7.1.40 | 1154812.3.1773_36.peg | -
L-Lactate Dehydrogenase | L-lactate + NAD+ ⇌ H+ + NADH + Pyruvate | cytosol | 1.1.1.27 | (SAG0061_RS111785 or QOR44_RS04470 [WP_000127487.1] or WP_000197060.1 or SAG0061_RS113300) or (SAG0061_RS113300 or QOR44_RS04470 [WP_000127487.1] or WP_000197060.1 or SAG0061_RS111785) | -
Pyruvate,phosphate dikinase. | ATP + phosphate + Pyruvate → AMP + H+ + Phosphoenolpyruvate + Diphosphate | cytosol | 2.7.9.1 | WP_000448266.1 or SAG0061_RS118200 | -
fructose-1-phosphate kinase | ATP + D-Fructose 1-phosphate → ADP + D-Fructose 1,6-bisphosphate + H+ | cytosol | 2.7.1.56 | (WP_000640752.1 or SAG0061_RS117430) and (SAG0061_RS113725 or WP_000604238.1) | -
glucose-1-phosphate adenylyltransferase | ATP + D-Glucose 1-phosphate + H+ → ADP alpha-D-glucoside(2-) + Diphosphate | cytosol | 2.7.7.27 | (SAG0061_RS112925 or WP_000787290.1) and SAG0061_RS112930 | -
ATPD-glucose 6-phosphotransferase | ATP + beta D-glucose → ADP + beta-D-glucose 6-phosphate + H+ | cytosol | 2.7.1.1 | SAG0061_RS116125 or QOR44_RS02610 [WP_000038547.1] | -
Phosphofructokinase | ATP + D-Tagatose 6-phosphate → ADP + H+ + D-Tagatose 1,6-biphosphate | cytosol | 2.7.1.11 | ((SAG0061_RS117430 or WP_000640752.1) and (WP_000604238.1 or SAG0061_RS113725)) or SAG0061_RS113215 or SAG0061_RS113485 | -

Genes: SAG0061_RS112625, WP_000215675.1, QOR44_RS07990, SAG0061_RS114790, SAG0061_RS121390, SAG0061_RS114785, WP_000323650.1, SAG0061_RS112780, 1154812.3.1323_3.peg, 1154812.3.2071_5.peg, 1154812.3.1214_9.peg, WP_000640752.1, SAG0061_RS117430, SAG0061_RS113725, WP_000604238.1, QOR44_RS02235, SAG0061_RS115035, QOR44_RS02455, SAG0061_RS116270, 1154812.3.1863_12.peg, SAG0061_RS112925, WP_000787290.1, SAG0061_RS112930, QOR44_RS02610, SAG0061_RS116125, SAG0061_RS111785, QOR44_RS04470, WP_000197060.1, SAG0061_RS113300, SAG0061_RS113055, SAG0061_RS113060, SAG0061_RS111710, 1154812.3.1774_22.peg, SAG0061_RS113215, SAG0061_RS113485, 1154812.3.1397_27.peg, 1154812.3.643_30.peg, 1154812.3.1921_33.peg, SAG0061_RS120925, QOR44_RS02715, QOR44_RS05340, WP_000448266.1, SAG0061_RS118200, 1154812.3.1773_36.peg, 1154812.3.1922_45.peg